One subsystem of Genome-scale model of Yarrowia lipolytica W29 (yhong075-sketch/iyali26_gem), a genome-scale metabolic model of Yarrowia lipolytica: 12 reactions and 11 genes.

1. D-fructose 1-phosphate D-glyceraldehyde-3-phosphate-lyase, EC 4.1.2.13, 4.1.2.19
   D-fructose 1-phosphate ⇌ D-glyceraldehyde + dihydroxyacetone phosphate + 2 H+_p+1  (cytoplasm)
   Genes: COBRAProtein267
   MetaNetX MNXR153522

2. fructose-2,6-bisphosphate 2-phosphatase, EC 3.1.3.46
   H2O + beta-D-fructose 2,6-bisphosphate + 2 H+_p+1 → phosphate + D-fructose 6-phosphate  (cytoplasm)
   Genes: YALI1_E20885g
   Rhea 17289, 17290; KEGG R00763, R02731; MetaNetX MNXR147048

3. 6-phosphofructo-2-kinase, EC 2.7.1.105
   ATP + D-fructose 6-phosphate → 2 H+_p+1 + ADP + beta-D-fructose 2,6-bisphosphate  (cytoplasm)
   Genes: YALI1_F35542g or YALI1_D26610g
   Rhea 15653, 15654; KEGG R02732, R13202; MetaNetX MNXR145944

4. mannose-6-phosphate isomerase, EC 5.3.1.8
   D-mannose 6-phosphate ⇌ D-fructose 6-phosphate + 2 H+_p+1  (cytoplasm)
   Genes: YALI1_B23834g
   Rhea 12356, 12357; KEGG R00772, R01819; MetaNetX MNXR191977

5. mannitol dehydrogenase, EC 1.1.1.138
   NADP(+)_C21H28N7O17P3 + D-mannitol ⇌ H+_p+1 + NADPH + D-fructose  (cytoplasm)
   Genes: COBRAProtein951
   Rhea 16765, 16766; KEGG R00870; MetaNetX MNXR197808

6. hexokinase (D-fructose:ATP), EC 2.7.1.1, 2.7.1.4
   ATP + D-fructose → 2 H+_p+1 + ADP + D-fructose 6-phosphate  (cytoplasm)
   Genes: COBRAProtein414
   KEGG R03920; MetaNetX MNXR145194

7. D-sorbitol dehydrogenase (D-fructose producing), EC 1.1.1.14
   NAD + D-glucitol → NADH + D-fructose  (cytoplasm)
   Genes: COBRAProtein140

8. hexokinase (D-mannose:ATP), EC 2.7.1.1, 2.7.1.2, 2.7.1.4, 2.7.1.60, 2.7.1.55, 2.7.1.7
   ATP + D-mannose → ADP + D-mannose 6-phosphate  (cytoplasm)
   Genes: COBRAProtein414
   Rhea 11028, 11029; KEGG R01326; MetaNetX MNXR152967

9. phosphomannomutase, EC 5.4.2.8
   D-mannose 1-phosphate ⇌ D-mannose 6-phosphate  (cytoplasm)
   Genes: YALI1_D16290g
   Rhea 11140, 11141; KEGG R01818; MetaNetX MNXR145703

10. L-sorbitol dehydrogenase (L-sorbose-producing), EC 1.1.1.289
   NAD + L-glucitol → NADH + L-sorbose  (cytoplasm)
   Genes: COBRAProtein140
   MetaNetX MNXR146386

11. mannose-1-phosphate guanylyltransferase, EC 2.7.7.13
   GTP + D-mannose 1-phosphate → 2 H+_p+1 + diphosphate + GDP-alpha-D-mannose  (cytoplasm)
   Genes: COBRAProtein485 or COBRAProtein486
   MetaNetX MNXR206053

12. Dihydroxyacetone kinase, EC 2.7.1.29
   ATP + Dihydroxy-Acetone → 2 H+_p+1 + ADP + dihydroxyacetone phosphate  (cytoplasm)
   Rhea 15773, 15774; KEGG R01011; MetaNetX MNXR97361

Genes: YALI1_F35542g, YALI1_D26610g, COBRAProtein267, COBRAProtein140, YALI1_E20885g, COBRAProtein414, COBRAProtein485, COBRAProtein486, YALI1_B23834g, YALI1_D16290g, COBRAProtein951

Subsystem: Fructose and mannose metabolism